Path2Models BMID000000141893: Selenocompound metabolism
Organism: Arthrobacter phenanthrenivorans (strain DSM 18606 / JCM 16027 / LMG 23796 / Sphe3)
9 reactions and 13 genes.
The model assigns no subsystems; reactions are grouped by the KEGG pathway of their KEGG reaction, so a group may be only a fragment of its pathway. Arrows are two-way because the pipeline did not curate directions.

1. Hydrogen selenide:NADP+ oxidoreductase (MNXR15372_i), EC 1.8.1.2, 1.8.1.9
   2 H(+) + 3 H2O + 3 NADP(+) + hydrogen selenide ⇌ 5 H(+) + selenous acid + 3 NADPH  (intracellular)
   Genes: Asphe3_21350 or Asphe3_30940 or Asphe3_39700

2. R09367 (MNXR61124_i)
   H(+) + selenous acid + 4 glutathione ⇌ glutathione disulfide(2-) + 3 H2O + selenodiglutathione(2-)  (intracellular)

3. L-selenocysteine selenide-lyase (L-alanine-forming) (MNXR57189_i), EC 4.4.1.16
   H(+) + L-alanine zwitterion + an oxidized electron acceptor + hydrogen selenide ⇌ AH2 + L-selenocysteine zwitterion  (intracellular)
   Genes: Asphe3_12510 or MetaCyc_GJHZ_2512_MONOMER

4. ATP:selenate adenylyltransferase (MNXR55908_i), EC 2.7.7.4
   2 H(+) + selenic acid + ATP ⇌ 2 H(+) + diphosphate(3-) + adenosine 5'-phosphoselenate  (intracellular)
   Genes: Asphe3_29440 or MetaCyc_GJHZ_2935_MONOMER or MetaCyc_GJHZ_2936_MONOMER

5. Selenomethionine:tRNAMet ligase (AMP-forming) (MNXR59708_i), EC 6.1.1.10
   diphosphate(3-) + AMP + Sem-tRNA(Met) ⇌ L-selenomethionine + ATP + tRNA(Met)  (intracellular)
   Genes: Asphe3_24010

6. 5-methyltetrahydropteroyltri-L-glutamate:L-selenohomocysteine Se-methyltransferase (MNXR61122_i), EC 2.1.1.13, 2.1.1.14
   5 H(+) + L-selenomethionine + tetrahydropteroyltri-L-glutamate(4-) ⇌ 5 H(+) + selenohomocysteine + 5-methyltetrahydropteroyltri-L-glutamate(4-)  (intracellular)
   Genes: Asphe3_21490 or Asphe3_34670 or MetaCyc_GJHZ_2143_MONOMER

7. Selenocystathionine L-homocysteine-lyase (deaminating) (MNXR15847_i), EC 4.4.1.8
   2 H(+) + NH4(+) + pyruvate + selenohomocysteine ⇌ 2 H(+) + L-selenocystathionine + H2O  (intracellular)
   Genes: MetaCyc_GJHZ_757_MONOMER

8. Se-methyl-L-selenocysteine methaneselenol-lyase (deaminating; pyruvate-forming) (MNXR61123_i), EC 4.4.1.16
   H2O + Se-methyl-L-selenocysteine zwitterion ⇌ NH4(+) + pyruvate + methylselenol  (intracellular)
   Genes: Asphe3_12510

9. methaneselenol:NADP+ oxidoreductase (MNXR61128_i), EC 1.8.1.9
   2 H2O + 2 NADP(+) + methylselenol ⇌ 2 H(+) + Methylselenic acid + 2 NADPH  (intracellular)
   Genes: Asphe3_21350 or Asphe3_30940 or Asphe3_39700